pyrimidine deoxyribonucleotides de novo biosynthesis I in an organism or community that the file does not name
Subsystem of Caccosoma_faecigallinarum_corn_gapFilled_adapted (ParkinsonLab/Chicken_microbiome), a genome-scale metabolic model of an organism or community that the file does not name. It holds 5 reactions and 30 genes.

1. ATP phosphohydrolase (protein-secreting), EC 7.6.2.2, 3.6.3.44
   H2O + ATP => ADP + Phosphate + H+  (cytosol)
   Genes: (k141_132_3515_5284 or k141_134_6224_5421 or k141_162_16207_15494 or k141_199_5988_7712 or k141_202_6340_8151 or k141_208_12600_11887 or k141_213_19413_17674 or k141_213_21146_19425 or k141_214_734_2221 or k141_214_3105_4895 or k141_217_15070_14303 or k141_218_7628_9055 or k141_218_45076_46629 or k141_94_1377_2699) and (k141_141_807_2654 or k141_188_12712_11009 or k141_199_7780_9540 or k141_206_8292_9827 or k141_218_116250_118016 or k141_218_118235_119749) and k141_145_2397_3824 and k141_145_4782_6137 and (k141_153_7100_5985 or k141_206_27207_27953 or k141_218_6400_7536) and k141_178_9193_10563 and k141_198_3295_485 and k141_199_19614_20705

2. ATP:dUMP phosphotransferase, EC 2.7.4.12, 2.7.4.13, 2.7.4.9
   ATP + H+ + dUMP <=> ADP + dUDP  (cytosol)
   Genes: k141_206_14769_15368

3. 5,10-Methylenetetrahydrofolate:dUMP C-methyltransferase, EC 2.1.1.45
   5-10-Methylenetetrahydrofolate + dUMP => Dihydrofolate + dTMP  (cytosol)
   Genes: k141_215_19774_20628

4. ATP:dTMP phosphotransferase, EC 2.7.4.12, 2.7.4.13, 2.7.4.9
   ATP + H+ + dTMP <=> ADP + dTDP  (cytosol)
   Genes: k141_206_14769_15368

5. TMDSf, EC 2.1.1.45
   5-10-Methylenetetrahydrofolate + dUMP + FMNH2 <=> H+ + FMN + Tetrahydrofolate + dTMP  (cytosol)
   Genes: k141_215_19774_20628